L-isoleucine biosynthesis IV in an organism or community that the file does not name
Subsystem of CG (cumbof/muODE), a genome-scale metabolic model of an organism or community that the file does not name. It holds 15 reactions and 10 genes.

1. L-Leucine:2-oxoglutarate aminotransferase, EC 2.6.1.42
   2-Oxoglutarate + L-Leucine ⇌ L-Glutamate + 4MOP  (cytosol)
   Genes: CP102272_1_347 or CP102272_1_544

2. L-Valine:2-oxoglutarate aminotransferase, EC 2.6.1.42
   2-Oxoglutarate + L-Valine ⇌ L-Glutamate + 3-Methyl-2-oxobutanoate  (cytosol)
   Genes: CP102272_1_347 or CP102272_1_544

3. L-Isoleucine:2-oxoglutarate aminotransferase, EC 2.6.1.42
   2-Oxoglutarate + L-Isoleucine ⇌ L-Glutamate + 3MOP  (cytosol)
   Genes: CP102272_1_347 or CP102272_1_544

4. 2,3-Dihydroxy-3-methylbutanoate hydro-lyase, EC 4.2.1.9
   2,3-Dihydroxy-isovalerate → H2O + 3-Methyl-2-oxobutanoate  (cytosol)
   Genes: CP102272_1_1817 or CP102272_1_354 or CP102272_1_4576

5. (R)-2,3-Dihydroxy-3-methylbutanoate hydro-lyase, EC 4.2.1.9
   (2R)-2,3-dihydroxy-3-methylbutanoate → H2O + 3-Methyl-2-oxobutanoate  (cytosol)
   Genes: CP102272_1_1817 or CP102272_1_354 or CP102272_1_4576

6. pyruvate:pyruvate acetaldehydetransferase (decarboxylating), EC 2.2.1.6
   H+ + 2 Pyruvate → CO2 + ALCTT  (cytosol)
   Genes: CP102272_1_4181 or CP102272_1_4575 or CP102272_1_4805 or CP102272_1_4824

7. 2-Acetolactate pyruvate-lyase (carboxylating), EC 2.2.1.6
   ALCTT + TPP ⇌ Pyruvate + 2-Hydroxyethyl-ThPP  (cytosol)
   Genes: CP102272_1_4181 or CP102272_1_4575 or CP102272_1_4805 or CP102272_1_4824

8. pyruvate:thiamin diphosphate acetaldehydetransferase (decarboxylating), EC 2.2.1.6
   H+ + Pyruvate + TPP → CO2 + 2-Hydroxyethyl-ThPP  (cytosol)
   Genes: CP102272_1_4181 or CP102272_1_4575 or CP102272_1_4805 or CP102272_1_4824

9. (S)-2-Aceto-2-hydroxybutanoate pyruvate-lyase (carboxylating), EC 2.2.1.6
   2-Hydroxyethyl-ThPP + 2-Oxobutyrate ⇌ TPP + 2-Aceto-2-hydroxybutanoate  (cytosol)
   Genes: CP102272_1_4181 or CP102272_1_4575 or CP102272_1_4805 or CP102272_1_4824

10. (S)-2-Acetolactate pyruvate-lyase (carboxylating), EC 2.2.1.6
   TPP + (2S)-2-hydroxy-2-methyl-3-oxobutanoate ⇌ Pyruvate + 2-Hydroxyethyl-ThPP  (cytosol)
   Genes: CP102272_1_4181 or CP102272_1_4575 or CP102272_1_4805 or CP102272_1_4824

11. pyruvate:2-oxobutanoate acetaldehydetransferase (decarboxylating), EC 2.2.1.6
   H+ + Pyruvate + 2-Oxobutyrate → CO2 + 2-Aceto-2-hydroxybutanoate  (cytosol)
   Genes: CP102272_1_4181 or CP102272_1_4575 or CP102272_1_4805 or CP102272_1_4824

12. ketol-acid reductoisomerase (2-Acetolactate), EC 1.1.1.86
   H+ + NADPH + 2-Aceto-2-hydroxybutanoate ⇌ NADP + 2,3-Dihydroxy-3-methylvalerate  (cytosol)
   Genes: CP102272_1_2116

13. (R)-2,3-Dihydroxy-3-methylpentanoate hydro-lyase, EC 4.2.1.9
   2,3-Dihydroxy-3-methylvalerate → H2O + 3MOP  (cytosol)
   Genes: CP102272_1_1817 or CP102272_1_354 or CP102272_1_4576

14. dihydroxy-acid dehydratase (2,3-dihydroxy-3-methylpentanoate), EC 4.2.1.9
   2,3-Dihydroxy-3-methylvalerate → H2O + (R)-2-Oxo-3-methylpentanoate  (cytosol)
   Genes: CP102272_1_1817 or CP102272_1_354 or CP102272_1_4576

15. pyruvate:pyruvate acetaldehydetransferase (decarboxylating), EC 2.2.1.6
   H+ + 2 Pyruvate → CO2 + (2S)-2-hydroxy-2-methyl-3-oxobutanoate  (cytosol)
   Genes: CP102272_1_4181 or CP102272_1_4575 or CP102272_1_4805 or CP102272_1_4824